# Biosynthesis of amino acids - Brevibacillus sp. HD3.3A
KEGG pathway breh01230
Organism: Brevibacillus sp. HD3.3A (Prokaryotes > Bacteria > Bacilli > Brevibacillus)
Projected from a reference pathway through KEGG orthologs, so not all of it need apply to this organism.
Only part of this genome's gene assignments is listed here.
Class: Pathway map

This map presents a modular architecture of the biosynthesis pathways of twenty amino acids, which may be viewed as consisting of the core part and its extensions. The core part is the KEGG module for conversion of three-carbon compounds from glyceraldehyde-3P to pyruvate, together with the pathways around serine and glycine. This KEGG module is the most conserved one in the KEGG MODULE database and is found in almost all the completely sequenced genomes. The extensions are the pathways containing the reaction modules RM001, RM033, RM032, and RM002 for biosynthesis of branched-chain amino acids (left) and basic amino acids (bottom), and the pathways for biosynthesis of histidine and aromatic amino acids (top right). It is interesting to note that the so-called essential amino acids that cannot be synthesized in human and other organisms generally appear in these extensions. Furthermore, the bottom extension of basic amino acids appears to be most divergent containing multiple pathways for lysine biosynthesis and multiple gene sets for arginine biosynthesis.

## Valine/isoleucine biosynthesis, pyruvate => valine / 2-oxobutanoate => isoleucine (module M00019, complete in this genome)
1. Pyruvate => (S)-2-Acetolactate. (S)-2-Acetolactate + CO2 <=> 2 Pyruvate (R00226, EC 2.2.1.6). Catalysed by acetolactate synthase I/II/III large subunit: ilvB (HP435_08190); acetolactate synthase I/III small subunit: ilvN (HP435_08195).
2. (S)-2-Acetolactate <=> 3-Hydroxy-3-methyl-2-oxobutanoic acid (R05071, EC 1.1.1.86). Catalysed by ketol-acid reductoisomerase: ilvC (HP435_08200).
3. 3-Hydroxy-3-methyl-2-oxobutanoic acid => (R)-2,3-Dihydroxy-3-methylbutanoate. (R)-2,3-Dihydroxy-3-methylbutanoate + NADP+ <=> 3-Hydroxy-3-methyl-2-oxobutanoic acid + NADPH + H+ (R04440, EC 1.1.1.86). Catalysed by ketol-acid reductoisomerase: ilvC.
  Alternative to steps 2-3: (S)-2-Acetolactate => (R)-2,3-Dihydroxy-3-methylbutanoate. (R)-2,3-Dihydroxy-3-methylbutanoate + NADP+ <=> (S)-2-Acetolactate + NADPH + H+ (R04439, EC 1.1.1.86). Catalysed by ketol-acid reductoisomerase: ilvC.
4. (R)-2,3-Dihydroxy-3-methylbutanoate => 3-Methyl-2-oxobutanoic acid. (R)-2,3-Dihydroxy-3-methylbutanoate <=> 3-Methyl-2-oxobutanoic acid + H2O (R04441, EC 4.2.1.9). Catalysed by dihydroxy-acid dehydratase: ilvD (HP435_20650).
5. 3-Methyl-2-oxobutanoic acid <=> L-Valine. Reaction R01214.
6. New starting compound: 2-Oxobutanoate => (S)-2-Aceto-2-hydroxybutanoate. Pyruvate + 2-Oxobutanoate <=> (S)-2-Aceto-2-hydroxybutanoate + CO2 (R08648, EC 2.2.1.6). Catalysed by acetolactate synthase I/II/III large subunit: ilvB; acetolactate synthase I/III small subunit: ilvN.
7. (S)-2-Aceto-2-hydroxybutanoate <=> (R)-3-Hydroxy-3-methyl-2-oxopentanoate (R05069, EC 1.1.1.86). Catalysed by ketol-acid reductoisomerase: ilvC.
8. (R)-3-Hydroxy-3-methyl-2-oxopentanoate => (R)-2,3-Dihydroxy-3-methylpentanoate. (R)-2,3-Dihydroxy-3-methylpentanoate + NADP+ <=> (R)-3-Hydroxy-3-methyl-2-oxopentanoate + NADPH + H+ (R05068, EC 1.1.1.86). Catalysed by ketol-acid reductoisomerase: ilvC.
9. (R)-2,3-Dihydroxy-3-methylpentanoate => (S)-3-Methyl-2-oxopentanoic acid. (R)-2,3-Dihydroxy-3-methylpentanoate <=> (S)-3-Methyl-2-oxopentanoic acid + H2O (R05070, EC 4.2.1.9). Catalysed by dihydroxy-acid dehydratase: ilvD.
10. (S)-3-Methyl-2-oxopentanoic acid <=> L-Isoleucine. Reaction R02199.

## Histidine biosynthesis, PRPP => histidine (module M00026, complete in this genome)
1. 5-Phospho-alpha-D-ribose 1-diphosphate => 1-(5-Phospho-D-ribosyl)-ATP. 1-(5-Phospho-D-ribosyl)-ATP + Diphosphate <=> ATP + 5-Phospho-alpha-D-ribose 1-diphosphate (R01071, EC 2.4.2.17). Catalysed by ATP phosphoribosyltransferase: hisG (HP435_25830).
2. 1-(5-Phospho-D-ribosyl)-ATP => Phosphoribosyl-AMP. 1-(5-Phospho-D-ribosyl)-ATP + H2O <=> Phosphoribosyl-AMP + Diphosphate (R04035, EC 3.6.1.31). Catalysed by phosphoribosyl-AMP cyclohydrolase / phosphoribosyl-ATP pyrophosphohydrolase: hisIE (HP435_25800).
3. Phosphoribosyl-AMP => 5-(5-Phospho-D-ribosylaminoformimino)-1-(5-phosphoribosyl)-imidazole-4-carboxamide. Phosphoribosyl-AMP + H2O <=> 5-(5-Phospho-D-ribosylaminoformimino)-1-(5-phosphoribosyl)-imidazole-4-carboxamide (R04037, EC 3.5.4.19). Catalysed by phosphoribosyl-AMP cyclohydrolase / phosphoribosyl-ATP pyrophosphohydrolase: hisIE.
4. 5-(5-Phospho-D-ribosylaminoformimino)-1-(5-phosphoribosyl)-imidazole-4-carboxamide <=> N-(5'-Phospho-D-1'-ribulosylformimino)-5-amino-1-(5''-phospho-D-ribosyl)-4-imidazolecarboxamide (R04640, EC 5.3.1.16). Catalysed by phosphoribosylformimino-5-aminoimidazole carboxamide ribotide isomerase: hisA (HP435_25810).
5. N-(5'-Phospho-D-1'-ribulosylformimino)-5-amino-1-(5''-phospho-D-ribosyl)-4-imidazolecarboxamide => D-erythro-1-(Imidazol-4-yl)glycerol 3-phosphate. N-(5'-Phospho-D-1'-ribulosylformimino)-5-amino-1-(5''-phospho-D-ribosyl)-4-imidazolecarboxamide + L-Glutamine <=> D-erythro-1-(Imidazol-4-yl)glycerol 3-phosphate + 1-(5'-Phosphoribosyl)-5-amino-4-imidazolecarboxamide + L-Glutamate (R04558, EC 4.3.2.10). Catalysed by imidazole glycerol-phosphate synthase subunit HisF: hisF (HP435_25805); imidazole glycerol-phosphate synthase subunit HisH: hisH (HP435_25815).
6. D-erythro-1-(Imidazol-4-yl)glycerol 3-phosphate => 3-(Imidazol-4-yl)-2-oxopropyl phosphate. D-erythro-1-(Imidazol-4-yl)glycerol 3-phosphate <=> 3-(Imidazol-4-yl)-2-oxopropyl phosphate + H2O (R03457, EC 4.2.1.19). Catalysed by imidazoleglycerol-phosphate dehydratase: hisB (HP435_25820).
7. 3-(Imidazol-4-yl)-2-oxopropyl phosphate => L-Histidinol phosphate. L-Histidinol phosphate + 2-Oxoglutarate <=> 3-(Imidazol-4-yl)-2-oxopropyl phosphate + L-Glutamate (R03243, EC 2.6.1.9). Catalysed by histidinol-phosphate aminotransferase: hisC (HP435_12845).
8. L-Histidinol phosphate => L-Histidinol. L-Histidinol phosphate + H2O <=> L-Histidinol + Orthophosphate (R03013, EC 3.1.3.15). Catalysed by histidinol-phosphatase (PHP family): HP435_00300, HP435_21095.
9. L-Histidinol => L-Histidinal. L-Histidinol + NAD+ <=> L-Histidinal + NADH + H+ (R03012, EC 1.1.1.23). Catalysed by histidinol dehydrogenase: hisD (HP435_25825).
10. L-Histidinal => L-Histidine. L-Histidinal + H2O + NAD+ <=> L-Histidine + NADH + H+ (R01163, EC 1.1.1.23). Catalysed by histidinol dehydrogenase: hisD.

## Glycolysis, core module involving three-carbon compounds (module M00002, complete in this genome)
1. Glycerone phosphate <=> D-Glyceraldehyde 3-phosphate. D-Glyceraldehyde 3-phosphate <=> Glycerone phosphate (R01015, EC 5.3.1.1). Catalysed by triosephosphate isomerase (TIM): tpiA (HP435_25645).
2. D-Glyceraldehyde 3-phosphate <=> 3-Phospho-D-glyceroyl phosphate. D-Glyceraldehyde 3-phosphate + Orthophosphate + NAD+ <=> 3-Phospho-D-glyceroyl phosphate + NADH + H+ (R01061, EC 1.2.1.12, 1.2.1.59). Catalysed by glyceraldehyde 3-phosphate dehydrogenase (phosphorylating): gap (HP435_25655); glyceraldehyde-3-phosphate dehydrogenase (NAD(P)+) (phosphorylating): HP435_07025. Alternatively: D-Glyceraldehyde 3-phosphate + Orthophosphate + NADP+ <=> 3-Phospho-D-glyceroyl phosphate + NADPH + H+ (R01063, EC 1.2.1.59). Catalysed by glyceraldehyde-3-phosphate dehydrogenase (NAD(P)+) (phosphorylating): HP435_07025.
3. 3-Phospho-D-glyceroyl phosphate <=> 3-Phospho-D-glycerate. ATP + 3-Phospho-D-glycerate <=> ADP + 3-Phospho-D-glyceroyl phosphate (R01512, EC 2.7.2.3). Catalysed by phosphoglycerate kinase: HP435_25650.
4. 3-Phospho-D-glycerate <=> 2-Phospho-D-glycerate. 2-Phospho-D-glycerate <=> 3-Phospho-D-glycerate (R01518, EC 5.4.2.11, 5.4.2.12). Catalysed by 2,3-bisphosphoglycerate-dependent phosphoglycerate mutase: HP435_25940; 2,3-bisphosphoglycerate-independent phosphoglycerate mutase: gpmI (HP435_25640).
5. 2-Phospho-D-glycerate <=> Phosphoenolpyruvate. 2-Phospho-D-glycerate <=> Phosphoenolpyruvate + H2O (R00658, EC 4.2.1.11). Catalysed by enolase 1/2/3: eno (HP435_25635).
6. Phosphoenolpyruvate => Pyruvate. ATP + Pyruvate <=> ADP + Phosphoenolpyruvate (R00200, EC 2.7.1.40). Catalysed by pyruvate kinase: pyk (HP435_06890).

## Pentose phosphate pathway, non-oxidative phase, fructose-6P => ribose-5P (module M00007, complete in this genome)
1. D-Fructose 6-phosphate + D-Glyceraldehyde 3-phosphate <=> D-Erythrose 4-phosphate + D-Xylulose 5-phosphate (R01067, EC 2.2.1.1). Catalysed by transketolase: tkt (HP435_20760).
2. D-Erythrose 4-phosphate + D-Fructose 6-phosphate <=> Sedoheptulose 7-phosphate + D-Glyceraldehyde 3-phosphate. Sedoheptulose 7-phosphate + D-Glyceraldehyde 3-phosphate <=> D-Erythrose 4-phosphate + D-Fructose 6-phosphate (R08575, EC 2.2.1.2). Catalysed by transaldolase: fsa (HP435_26650).
3. Sedoheptulose 7-phosphate + D-Glyceraldehyde 3-phosphate <=> D-Ribose 5-phosphate + D-Xylulose 5-phosphate (R01641, EC 2.2.1.1). Catalysed by transketolase: tkt.
4. D-Xylulose 5-phosphate <=> D-Ribulose 5-phosphate. D-Ribulose 5-phosphate <=> D-Xylulose 5-phosphate (R01529, EC 5.1.3.1). Catalysed by ribulose-phosphate 3-epimerase: rpe (HP435_17685).
5. D-Ribulose 5-phosphate <=> D-Ribose 5-phosphate. D-Ribose 5-phosphate <=> D-Ribulose 5-phosphate (R01056, EC 5.3.1.6). Catalysed by ribose 5-phosphate isomerase B: rpiB (HP435_26565).

## Lysine biosynthesis, DAP aminotransferase pathway, aspartate => lysine (module M00527, complete in this genome)
1. L-Aspartate => 4-Phospho-L-aspartate. Reaction R00480.
2. 4-Phospho-L-aspartate => L-Aspartate 4-semialdehyde. Reaction R02291.
3. L-Aspartate 4-semialdehyde => (2S,4S)-4-Hydroxy-2,3,4,5-tetrahydrodipicolinate. L-Aspartate 4-semialdehyde + Pyruvate <=> (2S,4S)-4-Hydroxy-2,3,4,5-tetrahydrodipicolinate + H2O (R10147, EC 4.3.3.7). Catalysed by 4-hydroxy-tetrahydrodipicolinate synthase: dapA (HP435_16645).
4. (2S,4S)-4-Hydroxy-2,3,4,5-tetrahydrodipicolinate => 2,3,4,5-Tetrahydrodipicolinate. 2,3,4,5-Tetrahydrodipicolinate + NAD+ + H2O <=> (2S,4S)-4-Hydroxy-2,3,4,5-tetrahydrodipicolinate + NADH + H+ (R04198, EC 1.17.1.8). Catalysed by 4-hydroxy-tetrahydrodipicolinate reductase: dapB (HP435_12930). Alternatively: 2,3,4,5-Tetrahydrodipicolinate + NADP+ + H2O <=> (2S,4S)-4-Hydroxy-2,3,4,5-tetrahydrodipicolinate + NADPH + H+ (R04199, EC 1.17.1.8). Catalysed by 4-hydroxy-tetrahydrodipicolinate reductase: dapB.
5. 2,3,4,5-Tetrahydrodipicolinate => LL-2,6-Diaminoheptanedioate. Reaction R07613.
6. LL-2,6-Diaminoheptanedioate <=> meso-2,6-Diaminoheptanedioate (R02735, EC 5.1.1.7). Catalysed by diaminopimelate epimerase: dapF (HP435_19880).
7. meso-2,6-Diaminoheptanedioate => L-Lysine. Reaction R00451.

## Citrate cycle, first carbon oxidation, oxaloacetate => 2-oxoglutarate (module M00010, complete in this genome)
1. Oxaloacetate + Acetyl-CoA => Citrate. Citrate + CoA <=> Acetyl-CoA + H2O + Oxaloacetate (R00351, EC 2.3.3.5). Catalysed by 2-methylcitrate synthase: citZ (HP435_06925).
2. Citrate => Isocitrate. Citrate <=> cis-Aconitate + H2O (R01325, EC 4.2.1.3). Catalysed by aconitate hydratase A / 2-methylisocitrate dehydratase: acnA (HP435_20310). Then: Isocitrate <=> cis-Aconitate + H2O (R01900, EC 4.2.1.3). Catalysed by aconitate hydratase A / 2-methylisocitrate dehydratase: acnA. Alternatively: Citrate <=> Isocitrate (R01324, EC 4.2.1.3). Catalysed by aconitate hydratase A / 2-methylisocitrate dehydratase: acnA.
3. Isocitrate => 2-Oxoglutarate. Isocitrate + NADP+ <=> Oxalosuccinate + NADPH + H+ (R01899, EC 1.1.1.42). Catalysed by isocitrate dehydrogenase: icd (HP435_06930). Then: Oxalosuccinate <=> 2-Oxoglutarate + CO2 (R00268, EC 1.1.1.42). Catalysed by isocitrate dehydrogenase: icd. Alternatively: Isocitrate + NADP+ <=> 2-Oxoglutarate + CO2 + NADPH + H+ (R00267, EC 1.1.1.42). Catalysed by isocitrate dehydrogenase: icd.

## Arginine biosynthesis, ornithine => arginine (module M00844, complete in this genome)
1. Carbamoyl phosphate + L-Ornithine => L-Citrulline. Carbamoyl phosphate + L-Ornithine <=> Orthophosphate + L-Citrulline (R01398, EC 2.1.3.3). Catalysed by ornithine carbamoyltransferase: argF (HP435_25945).
2. L-Citrulline + L-Aspartate => N-(L-Arginino)succinate. ATP + L-Citrulline + L-Aspartate <=> AMP + Diphosphate + N-(L-Arginino)succinate (R01954, EC 6.3.4.5). Catalysed by argininosuccinate synthase: HP435_25935.
3. N-(L-Arginino)succinate => L-Arginine + Fumarate. N-(L-Arginino)succinate <=> Fumarate + L-Arginine (R01086, EC 4.3.2.1). Catalysed by argininosuccinate lyase: argH (HP435_21840), argH (HP435_25390), argH (HP435_25930).

## Cysteine biosynthesis, serine => cysteine (module M00021, complete in this genome)
1. L-Serine => O-Acetyl-L-serine. L-Serine + Acetyl-CoA <=> O-Acetyl-L-serine + CoA (R00586, EC 2.3.1.30). Catalysed by serine O-acetyltransferase: cysE (HP435_01375).
2. O-Acetyl-L-serine + Hydrogen sulfide => L-Cysteine. O-Acetyl-L-serine + Hydrogen sulfide <=> L-Cysteine + Acetate (R00897, EC 2.5.1.47). Catalysed by cysteine synthase: cysK (HP435_01210), cysK (HP435_09115).

## Phenylalanine biosynthesis, chorismate => phenylpyruvate => phenylalanine (module M00024, partly present)
1. Chorismate <=> Prephenate (R01715, EC 5.4.99.5). Catalysed by chorismate mutase: aroH (HP435_12810).
2. Prephenate => Phenylpyruvate. Prephenate <=> Phenylpyruvate + H2O + CO2 (R01373, EC 4.2.1.51). Catalysed by prephenate dehydratase: pheA (HP435_09800).
3. Phenylpyruvate => L-Phenylalanine. L-Phenylalanine + 2-Oxoglutarate <=> Phenylpyruvate + L-Glutamate (R00694, EC 2.6.1.9). Catalysed by histidinol-phosphate aminotransferase: hisC.

## Isoleucine biosynthesis, pyruvate => 2-oxobutanoate (module M00535, partly present)
1. Pyruvate => (R)-2-Methylmalate. Reaction R07399.
2. (R)-2-Methylmalate => 2-Methylmaleate. (R)-2-Methylmalate <=> 2-Methylmaleate + H2O (R03896, EC 4.2.1.35). Catalysed by 3-isopropylmalate/(R)-2-methylmalate dehydratase large subunit: leuC (HP435_13115); 3-isopropylmalate/(R)-2-methylmalate dehydratase small subunit: leuD (HP435_13110).
3. 2-Methylmaleate => D-erythro-3-Methylmalate. 2-Methylmaleate + H2O <=> D-erythro-3-Methylmalate (R03898, EC 4.2.1.35). Catalysed by 3-isopropylmalate/(R)-2-methylmalate dehydratase large subunit: leuC; 3-isopropylmalate/(R)-2-methylmalate dehydratase small subunit: leuD.
4. D-erythro-3-Methylmalate => 2-Oxobutanoate. 2-Oxobutanoate + CO2 + NADH + H+ <=> D-erythro-3-Methylmalate + NAD+ (R00994, EC 1.1.1.85). Catalysed by 3-isopropylmalate dehydrogenase: leuB (HP435_08210).

## Cysteine biosynthesis, methionine => cysteine (module M00609, partly present)
1. L-Methionine => S-Adenosyl-L-methionine. Orthophosphate + Diphosphate + S-Adenosyl-L-methionine <=> ATP + L-Methionine + H2O (R00177, EC 2.5.1.6). Catalysed by S-adenosylmethionine synthetase: metK (HP435_26200).
2. S-Adenosyl-L-methionine => S-Adenosyl-L-homocysteine. Reaction R10404.
3. S-Adenosyl-L-homocysteine => S-Ribosyl-L-homocysteine. S-Adenosyl-L-homocysteine + H2O <=> S-Ribosyl-L-homocysteine + Adenine (R00194, EC 3.2.2.9). Catalysed by adenosylhomocysteine nucleosidase: HP435_20105.
4. S-Ribosyl-L-homocysteine => L-Homocysteine. Reaction R01291.
5. L-Homocysteine => L-Cystathionine. O-Acetyl-L-serine + L-Homocysteine <=> L-Cystathionine + Acetate (R10305, EC 2.5.1.134). Catalysed by cystathionine beta-synthase (O-acetyl-L-serine): cysK (HP435_23355).
6. L-Cystathionine => L-Cysteine. Reaction R01001.

## Formaldehyde assimilation, ribulose monophosphate pathway (module M00345, partly present)
1. D-Ribulose 5-phosphate + Formaldehyde <=> D-arabino-Hex-3-ulose 6-phosphate. Reaction R05338.
2. D-arabino-Hex-3-ulose 6-phosphate <=> D-Fructose 6-phosphate. Reaction R05339.
3. D-Fructose 6-phosphate <=> D-Fructose 1,6-bisphosphate. ATP + D-Fructose 6-phosphate <=> ADP + D-Fructose 1,6-bisphosphate (R00756, EC 2.7.1.11). Catalysed by 6-phosphofructokinase 1: pfkA (HP435_06885).
4. D-Fructose 1,6-bisphosphate <=> D-Glyceraldehyde 3-phosphate. D-Fructose 1,6-bisphosphate <=> Glycerone phosphate + D-Glyceraldehyde 3-phosphate (R01068, EC 4.1.2.13). Catalysed by fructose-bisphosphate aldolase, class II: fba (HP435_26655).

## Further reactions
  2,3,4,5-Tetrahydrodipicolinate => N-Acetyl-L-2-amino-6-oxopimelate. 2,3,4,5-Tetrahydrodipicolinate + Acetyl-CoA + H2O <=> N-Acetyl-L-2-amino-6-oxopimelate + CoA (R04364, EC 2.3.1.89). Catalysed by tetrahydrodipicolinate N-acetyltransferase: dapD (HP435_18555).
  L-Homoserine => O-Succinyl-L-homoserine. Succinyl-CoA + L-Homoserine <=> CoA + O-Succinyl-L-homoserine (R01777, EC 2.3.1.46). Catalysed by homoserine O-succinyltransferase/O-acetyltransferase: metA (HP435_04500).
  L-Homoserine => O-Phospho-L-homoserine. ATP + L-Homoserine <=> ADP + O-Phospho-L-homoserine (R01771, EC 2.7.1.39). Catalysed by homoserine kinase: thrB (HP435_09795).
  L-Homocysteine => L-Methionine. 5-Methyltetrahydrofolate + L-Homocysteine <=> Tetrahydrofolate + L-Methionine (R00946, EC 2.1.1.13). Catalysed by 5-methyltetrahydrofolate--homocysteine methyltransferase: metH (HP435_11415).
  L-Homocysteine => L-Methionine. 5-Methyltetrahydropteroyltri-L-glutamate + L-Homocysteine <=> Tetrahydropteroyltri-L-glutamate + L-Methionine (R04405, EC 2.1.1.14). Catalysed by 5-methyltetrahydropteroyltriglutamate--homocysteine methyltransferase: metE (HP435_14255).
  N-Acetyl-L-glutamate => N-Acetyl-L-glutamate 5-phosphate. ATP + N-Acetyl-L-glutamate <=> ADP + N-Acetyl-L-glutamate 5-phosphate (R02649, EC 2.7.2.8). Catalysed by acetylglutamate kinase: argB (HP435_25965).
  N-Acetyl-L-glutamate 5-phosphate => N-Acetyl-L-glutamate 5-semialdehyde. N-Acetyl-L-glutamate 5-semialdehyde + Orthophosphate + NADP+ <=> N-Acetyl-L-glutamate 5-phosphate + NADPH + H+ (R03443, EC 1.2.1.38). Catalysed by N-acetyl-gamma-glutamyl-phosphate reductase: argC (HP435_25970).
  2-Dehydro-3-deoxy-D-arabino-heptonate 7-phosphate => 3-Dehydroquinate. 2-Dehydro-3-deoxy-D-arabino-heptonate 7-phosphate <=> 3-Dehydroquinate + Orthophosphate (R03083, EC 4.2.3.4). Catalysed by 3-dehydroquinate synthase: aroB (HP435_12805).
  Shikimate 3-phosphate => 5-O-(1-Carboxyvinyl)-3-phosphoshikimate. Phosphoenolpyruvate + Shikimate 3-phosphate <=> Orthophosphate + 5-O-(1-Carboxyvinyl)-3-phosphoshikimate (R03460, EC 2.5.1.19). Catalysed by 3-phosphoshikimate 1-carboxyvinyltransferase: aroA (HP435_12855).
  5-O-(1-Carboxyvinyl)-3-phosphoshikimate => Chorismate. 5-O-(1-Carboxyvinyl)-3-phosphoshikimate <=> Chorismate + Orthophosphate (R01714, EC 4.2.3.5). Catalysed by chorismate synthase: aroC (HP435_12800).
  L-Threonine => 2-Oxobutanoate. L-Threonine <=> 2-Oxobutanoate + Ammonia (R00996, EC 4.3.1.19). Catalysed by threonine dehydratase: ilvA (HP435_05060).
  Chorismate => Anthranilate. Chorismate + Ammonia <=> Anthranilate + Pyruvate + H2O (R00985, EC 4.1.3.27). Catalysed by anthranilate synthase component I: trpE (HP435_12815).
  Chorismate => Anthranilate. Chorismate + L-Glutamine <=> Anthranilate + Pyruvate + L-Glutamate (R00986, EC 4.1.3.27). Catalysed by anthranilate synthase component I: trpE.
  1-(2-Carboxyphenylamino)-1-deoxy-D-ribulose 5-phosphate => Indoleglycerol phosphate. 1-(2-Carboxyphenylamino)-1-deoxy-D-ribulose 5-phosphate <=> Indoleglycerol phosphate + CO2 + H2O (R03508, EC 4.1.1.48). Catalysed by indole-3-glycerol phosphate synthase: trpC (HP435_12825).
  Indoleglycerol phosphate => L-Tryptophan. L-Serine + Indoleglycerol phosphate <=> L-Tryptophan + D-Glyceraldehyde 3-phosphate + H2O (R02722, EC 4.2.1.20). Catalysed by tryptophan synthase alpha chain: trpA (HP435_12840).
  L-Arginine => L-Ornithine + Urea. L-Arginine + H2O <=> L-Ornithine + Urea (R00551, EC 3.5.3.1). Catalysed by arginase: rocF (HP435_01780).
  O-Phospho-L-homoserine => L-Threonine. O-Phospho-L-homoserine + H2O <=> L-Threonine + Orthophosphate (R01466, EC 4.2.3.1). Catalysed by threonine synthase: thrC (HP435_09790).
  L-Glutamate => L-Glutamyl 5-phosphate. ATP + L-Glutamate <=> ADP + L-Glutamyl 5-phosphate (R00239, EC 2.7.2.11). Catalysed by glutamate 5-kinase: proB (HP435_23975).
  3-Phospho-D-glycerate <=> 3-Phosphonooxypyruvate. 3-Phospho-D-glycerate + NAD+ <=> 3-Phosphonooxypyruvate + NADH + H+ (R01513, EC 1.1.1.95). Catalysed by D-3-phosphoglycerate dehydrogenase / 2-oxoglutarate reductase: HP435_11780, serA (HP435_12540).
  3-(4-Hydroxyphenyl)pyruvate => L-Tyrosine. L-Tyrosine + 2-Oxoglutarate <=> 3-(4-Hydroxyphenyl)pyruvate + L-Glutamate (R00734, EC 2.6.1.9). Catalysed by histidinol-phosphate aminotransferase: hisC.
  L-Arogenate => L-Phenylalanine. L-Arogenate <=> L-Phenylalanine + H2O + CO2 (R00691, EC 4.2.1.51). Catalysed by prephenate dehydratase: pheA.
  Pyruvate => Oxaloacetate. ATP + Pyruvate + HCO3- <=> ADP + Orthophosphate + Oxaloacetate (R00344, EC 6.4.1.1). Catalysed by pyruvate carboxylase: pyc (HP435_19665).
  3-Methyl-2-oxobutanoic acid => alpha-Isopropylmalate. alpha-Isopropylmalate + CoA <=> Acetyl-CoA + 3-Methyl-2-oxobutanoic acid + H2O (R01213, EC 2.3.3.13). Catalysed by 2-isopropylmalate synthase: cimA (HP435_21075).
  alpha-Isopropylmalate => (2R,3S)-3-Isopropylmalate. (2R,3S)-3-Isopropylmalate <=> alpha-Isopropylmalate (R10170, EC 4.2.1.33). Catalysed by 3-isopropylmalate/(R)-2-methylmalate dehydratase large subunit: leuC; 3-isopropylmalate/(R)-2-methylmalate dehydratase small subunit: leuD.
  (2R,3S)-3-Isopropylmalate => 4-Methyl-2-oxopentanoate. (2R,3S)-3-Isopropylmalate + NAD+ <=> 4-Methyl-2-oxopentanoate + CO2 + NADH + H+ (R10052, EC 1.1.1.85). Catalysed by 3-isopropylmalate dehydrogenase: leuB.
  L-Aspartate => L-Asparagine. ATP + L-Aspartate + L-Glutamine + H2O <=> AMP + Diphosphate + L-Asparagine + L-Glutamate (R00578, EC 6.3.5.4). Catalysed by asparagine synthase (glutamine-hydrolysing): asnB (HP435_10390), asnB (HP435_11220).
  L-Glutamate => L-Glutamine. ATP + L-Glutamate + Ammonia <=> ADP + Orthophosphate + L-Glutamine (R00253, EC 6.3.1.2). Catalysed by glutamine synthetase: glnA (HP435_16330), glnA (HP435_24065).
  L-Glutamine => L-Glutamate. 2 L-Glutamate + NADP+ <=> L-Glutamine + 2-Oxoglutarate + NADPH + H+ (R00114, EC 1.4.1.13). Catalysed by glutamate synthase (NADPH) large chain: gltB (HP435_15585).
  L-Threonine <=> Glycine. L-Threonine <=> Glycine + Acetaldehyde (R00751, EC 4.1.2.48). Catalysed by threonine aldolase: ltaE (HP435_16175).
  Glycine <=> L-Serine. 5,10-Methylenetetrahydrofolate + Glycine + H2O <=> Tetrahydrofolate + L-Serine (R00945, EC 2.1.2.1). Catalysed by glycine hydroxymethyltransferase: HP435_07520.
  L-Serine => Pyruvate. L-Serine <=> Pyruvate + Ammonia (R00220, EC 4.3.1.19). Catalysed by threonine dehydratase: ilvA.
  O-Phospho-L-serine => L-Cysteine. O-Phospho-L-serine + Hydrogen sulfide <=> L-Cysteine + Orthophosphate (R07274, EC 2.5.1.47). Catalysed by cysteine synthase: cysK.
  L-Histidinol => L-Histidine. L-Histidinol + 2 NAD+ + H2O <=> L-Histidine + 2 NADH + 2 H+ (R01158, EC 1.1.1.23). Catalysed by histidinol dehydrogenase: hisD.

## Modules complete in this genome
  Lysine biosynthesis, DAP aminotransferase pathway, aspartate => lysine (M00527)
  Valine/isoleucine biosynthesis, pyruvate => valine / 2-oxobutanoate => isoleucine (M00019)
  Cysteine biosynthesis, serine => cysteine (M00021)
  Shikimate pathway, phosphoenolpyruvate + erythrose-4P => chorismate (M00022)
  Histidine biosynthesis, PRPP => histidine (M00026)
  Ornithine biosynthesis, glutamate => ornithine (M00028)
  Citrate cycle, first carbon oxidation, oxaloacetate => 2-oxoglutarate (M00010)
  Glycolysis, core module involving three-carbon compounds (M00002)
  Pentose phosphate pathway, non-oxidative phase, fructose-6P => ribose-5P (M00007)
  Proline biosynthesis, glutamate => proline (M00015)
  Isoleucine biosynthesis, threonine => 2-oxobutanoate => isoleucine (M00570)
  Leucine biosynthesis, 2-oxoisovalerate => 2-oxoisocaproate (M00432)
  Arginine biosynthesis, ornithine => arginine (M00844)
